One subsystem of ecModel (SysBioChalmers/EnzymeConstrained_humanModels), a genome-scale metabolic model of Homo sapiens: 115 reactions and 20 genes.

1. (arm)
   folate + NADPH -> pmet_HMR_4656  (mitochondria)
   Genes: DHFR2 or DHFR

2. (No1)
   5.4466e-06 prot_Q86XF0 [extracellular] + pmet_HMR_4656 [mitochondria] -> dihydrofolate [mitochondria] + NADP+ [mitochondria]
   Genes: DHFR2

3. (arm)
   dihydrofolate + H+ + NADPH -> pmet_HMR_4335  (mitochondria)
   Genes: DHFR2 or DHFR

4. (No1)
   5.4466e-06 prot_Q86XF0 [extracellular] + pmet_HMR_4335 [mitochondria] -> NADP+ [mitochondria] + THF [mitochondria]
   Genes: DHFR2

5. (arm)
   ATP + formate + THF -> pmet_HMR_4340  (mitochondria)
   Genes: MTHFD2 or MTHFD1L or MTHFD2L

6. (No1)
   pmet_HMR_4340 [mitochondria] + 2.073e-06 prot_P13995 [extracellular] -> 10-formyl-THF [mitochondria] + ADP [mitochondria] + Pi [mitochondria]
   Genes: MTHFD2

7. (arm)
   10-formyl-THF + H+ -> pmet_HMR_4505  (mitochondria)
   Genes: MTHFD2 or MTHFD1L or MTHFD2L

8. (No1)
   2.073e-06 prot_P13995 [extracellular] + pmet_HMR_4505 [mitochondria] -> 5,10-methenyl-THF [mitochondria] + H2O [mitochondria]
   Genes: MTHFD2

9. (arm)
   5,10-methenyl-THF + NADH -> pmet_HMR_4440  (mitochondria)
   Genes: MTHFD2 or PRPF31 or MTHFD2L

10. (No1)
   2.073e-06 prot_P13995 [extracellular] + pmet_HMR_4440 [mitochondria] -> 5,10-methylene-THF [mitochondria] + NAD+ [mitochondria]
   Genes: MTHFD2

11. (reversible) (arm)
   5,10-methylene-THF + NAD+ -> pmet_HMR_4440_REV  (mitochondria)
   Genes: MTHFD2 or PRPF31 or MTHFD2L

12. (reversible) (No1)
   2.073e-06 prot_P13995 [extracellular] + pmet_HMR_4440_REV [mitochondria] -> 5,10-methenyl-THF [mitochondria] + NADH [mitochondria]
   Genes: MTHFD2

13. (arm)
   5,10-methenyl-THF + NADPH -> pmet_HMR_4444  (mitochondria)
   Genes: MTHFD2 or MTHFD1 or MTHFD1L

14. (No1)
   2.073e-06 prot_P13995 [extracellular] + pmet_HMR_4444 [mitochondria] -> 5,10-methylene-THF [mitochondria] + NADP+ [mitochondria]
   Genes: MTHFD2

15. (reversible) (arm)
   5,10-methylene-THF + NADP+ -> pmet_HMR_4444_REV  (mitochondria)
   Genes: MTHFD2 or MTHFD1 or MTHFD1L

16. (reversible) (No1)
   2.073e-06 prot_P13995 [extracellular] + pmet_HMR_4444_REV [mitochondria] -> 5,10-methenyl-THF [mitochondria] + NADPH [mitochondria]
   Genes: MTHFD2

17. (No1)
   5,10-methenyl-THF [mitochondria] + H2O [mitochondria] + 3.0899e-07 prot_P09622 [extracellular] + 3.0899e-07 prot_P23378 [extracellular] + 3.0899e-07 prot_P23434 [extracellular] + 3.0899e-07 prot_P48728 [extracellular] -> 5-formyl-THF [mitochondria] + H+ [mitochondria]
   Genes: DLD and GCSH and AMT and GLDC

18. (No1)
   5-formyl-THF [mitochondria] + ATP [mitochondria] + 0.00027778 prot_P49914 [extracellular] -> 5,10-methenyl-THF [mitochondria] + ADP [mitochondria] + Pi [mitochondria]
   Genes: MTHFS

19. (reversible) (arm)
   5,10-methenyl-THF + H2O -> pmet_HMR_4505_REV  (mitochondria)
   Genes: MTHFD2 or MTHFD1L or MTHFD2L

20. (reversible) (No1)
   2.073e-06 prot_P13995 [extracellular] + pmet_HMR_4505_REV [mitochondria] -> 10-formyl-THF [mitochondria] + H+ [mitochondria]
   Genes: MTHFD2

21. (No1)
   10-formyl-THF [mitochondria] + 4 ATP [mitochondria] + 4 glutamate [mitochondria] + 0.00023742 prot_Q05932 [extracellular] -> 10-formyl-THF-glu(5) [mitochondria] + 4 ADP [mitochondria] + 4 H+ [mitochondria] + 4 Pi [mitochondria]
   Genes: FPGS

22. (No1)
   10-formyl-THF-glu(5) [mitochondria] + ATP [mitochondria] + glutamate [mitochondria] + 0.00023742 prot_Q05932 [extracellular] -> 10-formyl-THF-glu(6) [mitochondria] + ADP [mitochondria] + H+ [mitochondria] + Pi [mitochondria]
   Genes: FPGS

23. (No1)
   10-formyl-THF-glu(6) [mitochondria] + ATP [mitochondria] + glutamate [mitochondria] + 0.00023742 prot_Q05932 [extracellular] -> 10-formyl-THF-glu(7) [mitochondria] + ADP [mitochondria] + H+ [mitochondria] + Pi [mitochondria]
   Genes: FPGS

24. (reversible) (No2)
   1.7361e-05 prot_Q6UB35 [extracellular] + pmet_HMR_4505_REV [mitochondria] -> 10-formyl-THF [mitochondria] + H+ [mitochondria]
   Genes: MTHFD1L

25. (reversible) (No3)
   2.073e-06 prot_Q9H903 [extracellular] + pmet_HMR_4505_REV [mitochondria] -> 10-formyl-THF [mitochondria] + H+ [mitochondria]
   Genes: MTHFD2L

26. (reversible) (No2)
   2.7778e-05 prot_P11586 [extracellular] + pmet_HMR_4444_REV [mitochondria] -> 5,10-methenyl-THF [mitochondria] + NADPH [mitochondria]
   Genes: MTHFD1

27. (reversible) (No3)
   1.7361e-05 prot_Q6UB35 [extracellular] + pmet_HMR_4444_REV [mitochondria] -> 5,10-methenyl-THF [mitochondria] + NADPH [mitochondria]
   Genes: MTHFD1L

28. (No2)
   2.073e-06 prot_P11586 [extracellular] + pmet_HMR_4444 [mitochondria] -> 5,10-methylene-THF [mitochondria] + NADP+ [mitochondria]
   Genes: MTHFD1

29. (No3)
   1.7361e-05 prot_Q6UB35 [extracellular] + pmet_HMR_4444 [mitochondria] -> 5,10-methylene-THF [mitochondria] + NADP+ [mitochondria]
   Genes: MTHFD1L

30. (reversible) (No2)
   2.073e-06 prot_Q8WWY3 [extracellular] + pmet_HMR_4440_REV [mitochondria] -> 5,10-methenyl-THF [mitochondria] + NADH [mitochondria]
   Genes: PRPF31

31. (reversible) (No3)
   2.073e-06 prot_Q9H903 [extracellular] + pmet_HMR_4440_REV [mitochondria] -> 5,10-methenyl-THF [mitochondria] + NADH [mitochondria]
   Genes: MTHFD2L

32. (No2)
   pmet_HMR_4440 [mitochondria] + 2.073e-06 prot_Q8WWY3 [extracellular] -> 5,10-methylene-THF [mitochondria] + NAD+ [mitochondria]
   Genes: PRPF31

33. (No3)
   2.073e-06 prot_Q9H903 [extracellular] + pmet_HMR_4440 [mitochondria] -> 5,10-methylene-THF [mitochondria] + NAD+ [mitochondria]
   Genes: MTHFD2L

34. (No2)
   1.7361e-05 prot_Q6UB35 [extracellular] + pmet_HMR_4505 [mitochondria] -> 5,10-methenyl-THF [mitochondria] + H2O [mitochondria]
   Genes: MTHFD1L

35. (No3)
   2.073e-06 prot_Q9H903 [extracellular] + pmet_HMR_4505 [mitochondria] -> 5,10-methenyl-THF [mitochondria] + H2O [mitochondria]
   Genes: MTHFD2L

36. (No2)
   pmet_HMR_4340 [mitochondria] + 4.5687e-05 prot_Q6UB35 [extracellular] -> 10-formyl-THF [mitochondria] + ADP [mitochondria] + Pi [mitochondria]
   Genes: MTHFD1L

37. (No3)
   pmet_HMR_4340 [mitochondria] + 2.073e-06 prot_Q9H903 [extracellular] -> 10-formyl-THF [mitochondria] + ADP [mitochondria] + Pi [mitochondria]
   Genes: MTHFD2L

38. (No1)
   4 ATP [mitochondria] + 4 glutamate [mitochondria] + THF [mitochondria] + 0.00023742 prot_Q05932 [extracellular] -> 4 ADP [mitochondria] + 4 H+ [mitochondria] + pentaglutamyl-folate(THF) [mitochondria] + 4 Pi [mitochondria]
   Genes: FPGS

39. (No1)
   ATP [mitochondria] + glutamate [mitochondria] + pentaglutamyl-folate(THF) [mitochondria] + 0.00023742 prot_Q05932 [extracellular] -> ADP [mitochondria] + H+ [mitochondria] + hexaglutamyl-folate(THF) [mitochondria] + Pi [mitochondria]
   Genes: FPGS

40. (No1)
   ATP [mitochondria] + glutamate [mitochondria] + hexaglutamyl-folate(THF) [mitochondria] + 0.00023742 prot_Q05932 [extracellular] -> ADP [mitochondria] + H+ [mitochondria] + heptaglutamyl-folate(THF) [mitochondria] + Pi [mitochondria]
   Genes: FPGS

41. (reversible) (arm)
   NADP+ + THF -> pmet_HMR_4335_REV  (mitochondria)
   Genes: DHFR2 or DHFR

42. (reversible) (No1)
   5.4466e-06 prot_Q86XF0 [extracellular] + pmet_HMR_4335_REV [mitochondria] -> dihydrofolate [mitochondria] + H+ [mitochondria] + NADPH [mitochondria]
   Genes: DHFR2

43. (No1)
   4 ATP [mitochondria] + dihydrofolate [mitochondria] + 4 glutamate [mitochondria] + 0.00023742 prot_Q05932 [extracellular] -> 4 ADP [mitochondria] + 4 H+ [mitochondria] + pentaglutamyl-folate(DHF) [mitochondria] + 4 Pi [mitochondria]
   Genes: FPGS

44. (No1)
   ATP [mitochondria] + glutamate [mitochondria] + pentaglutamyl-folate(DHF) [mitochondria] + 0.00023742 prot_Q05932 [extracellular] -> ADP [mitochondria] + H+ [mitochondria] + hexaglutamyl-folate(DHF) [mitochondria] + Pi [mitochondria]
   Genes: FPGS

45. (No1)
   ATP [mitochondria] + glutamate [mitochondria] + hexaglutamyl-folate(DHF) [mitochondria] + 0.00023742 prot_Q05932 [extracellular] -> ADP [mitochondria] + H+ [mitochondria] + heptaglutamyl-folate(DHF) [mitochondria] + Pi [mitochondria]
   Genes: FPGS

46. (reversible) (No2)
   5.4466e-06 prot_P00374 [extracellular] + pmet_HMR_4335_REV [mitochondria] -> dihydrofolate [mitochondria] + H+ [mitochondria] + NADPH [mitochondria]
   Genes: DHFR

47. (No2)
   5.4466e-06 prot_P00374 [extracellular] + pmet_HMR_4335 [mitochondria] -> NADP+ [mitochondria] + THF [mitochondria]
   Genes: DHFR

48. (No2)
   5.4466e-06 prot_P00374 [extracellular] + pmet_HMR_4656 [mitochondria] -> dihydrofolate [mitochondria] + NADP+ [mitochondria]
   Genes: DHFR

49. (No1)
   GTP [cytosol] + H2O [cytosol] + 0.39683 prot_Q9NZB8 [extracellular] -> cPMP [cytosol] + PPi [cytosol]
   Genes: MOCS1

50. (No1)
   cPMP [cytosol] + 2 PAPS [cytosol] + 1.213e-06 prot_O96007 [extracellular] -> molybdopterin [cytosol] + 2 PAP [cytosol]
   Genes: MOCS2

51. (No1)
   ATP [cytosol] + H+ [cytosol] + molybdopterin [cytosol] + 0.23148 prot_Q9NQX3 [extracellular] -> adenylated molybdopterin [cytosol] + PPi [cytosol]
   Genes: GPHN

52. (No1)
   10-formyl-THF-glu(7) + H2O + 5.763e-06 prot_Q92820 -> 10-formyl-THF-glu(6) + glutamate  (extracellular)
   Genes: GGH

53. (No1)
   10-formyl-THF-glu(6) + H2O + 5.763e-06 prot_Q92820 -> 10-formyl-THF-glu(5) + glutamate  (extracellular)
   Genes: GGH

54. (No1)
   10-formyl-THF-glu(5) + 4 H2O + 5.763e-06 prot_Q92820 -> 10-formyl-THF + 4 glutamate  (extracellular)
   Genes: GGH

55. (No1)
   10-formyl-THF-glu(7) [lysosome] + H2O [lysosome] + 5.763e-06 prot_Q92820 [extracellular] -> 10-formyl-THF-glu(6) [lysosome] + glutamate [lysosome]
   Genes: GGH

56. (No1)
   10-formyl-THF-glu(6) [lysosome] + H2O [lysosome] + 5.763e-06 prot_Q92820 [extracellular] -> 10-formyl-THF-glu(5) [lysosome] + glutamate [lysosome]
   Genes: GGH

57. (No1)
   10-formyl-THF-glu(5) [lysosome] + 4 H2O [lysosome] + 5.763e-06 prot_Q92820 [extracellular] -> 10-formyl-THF [lysosome] + 4 glutamate [lysosome]
   Genes: GGH

58. (No1)
   H2O + heptaglutamyl-folate(DHF) + 5.763e-06 prot_Q92820 -> glutamate + hexaglutamyl-folate(DHF)  (extracellular)
   Genes: GGH

59. (No1)
   H2O + hexaglutamyl-folate(DHF) + 5.763e-06 prot_Q92820 -> glutamate + pentaglutamyl-folate(DHF)  (extracellular)
   Genes: GGH

60. (No1)
   4 H2O + pentaglutamyl-folate(DHF) + 5.763e-06 prot_Q92820 -> dihydrofolate + 4 glutamate  (extracellular)
   Genes: GGH

61. (No1)
   H2O [lysosome] + heptaglutamyl-folate(DHF) [lysosome] + 5.763e-06 prot_Q92820 [extracellular] -> glutamate [lysosome] + hexaglutamyl-folate(DHF) [lysosome]
   Genes: GGH

62. (No1)
   H2O [lysosome] + hexaglutamyl-folate(DHF) [lysosome] + 5.763e-06 prot_Q92820 [extracellular] -> glutamate [lysosome] + pentaglutamyl-folate(DHF) [lysosome]
   Genes: GGH

63. (No1)
   4 H2O [lysosome] + pentaglutamyl-folate(DHF) [lysosome] + 5.763e-06 prot_Q92820 [extracellular] -> dihydrofolate [lysosome] + 4 glutamate [lysosome]
   Genes: GGH

64. (No1)
   H2O + heptaglutamyl-folate(THF) + 5.763e-06 prot_Q92820 -> glutamate + hexaglutamyl-folate(THF)  (extracellular)
   Genes: GGH

65. (No1)
   H2O + hexaglutamyl-folate(THF) + 5.763e-06 prot_Q92820 -> glutamate + pentaglutamyl-folate(THF)  (extracellular)
   Genes: GGH

66. (No1)
   4 H2O + pentaglutamyl-folate(THF) + 5.763e-06 prot_Q92820 -> 4 glutamate + THF  (extracellular)
   Genes: GGH

67. (No1)
   H2O [lysosome] + heptaglutamyl-folate(THF) [lysosome] + 5.763e-06 prot_Q92820 [extracellular] -> glutamate [lysosome] + hexaglutamyl-folate(THF) [lysosome]
   Genes: GGH

68. (No1)
   H2O [lysosome] + hexaglutamyl-folate(THF) [lysosome] + 5.763e-06 prot_Q92820 [extracellular] -> glutamate [lysosome] + pentaglutamyl-folate(THF) [lysosome]
   Genes: GGH

69. (No1)
   4 H2O [lysosome] + pentaglutamyl-folate(THF) [lysosome] + 5.763e-06 prot_Q92820 [extracellular] -> 4 glutamate [lysosome] + THF [lysosome]
   Genes: GGH

70. (No1)
   5-formyl-THF [cytosol] + ATP [cytosol] + 0.00027778 prot_P49914 [extracellular] -> 5,10-methenyl-THF [cytosol] + ADP [cytosol] + Pi [cytosol]
   Genes: MTHFS

71. (No1)
   5,10-methenyl-THF [cytosol] + NADPH [cytosol] + 2.073e-06 prot_P11586 [extracellular] -> 5,10-methylene-THF [cytosol] + NADP+ [cytosol]
   Genes: MTHFD1

72. (No1)
   5,10-methylene-THF [cytosol] + 2 H+ [cytosol] + NADPH [cytosol] + 1.7361e-06 prot_P42898 [extracellular] -> 5-methyl-THF [cytosol] + NADP+ [cytosol]
   Genes: MTHFR

73. (No1)
   5,10-methylene-THF [cytosol] + 2 H+ [cytosol] + NADH [cytosol] + 1.7361e-06 prot_P42898 [extracellular] -> 5-methyl-THF [cytosol] + NAD+ [cytosol]
   Genes: MTHFR

74. (reversible) (No1)
   5,10-methylene-THF [cytosol] + NADP+ [cytosol] + 2.7778e-05 prot_P11586 [extracellular] -> 5,10-methenyl-THF [cytosol] + NADPH [cytosol]
   Genes: MTHFD1

75. (No1)
   5,10-methenyl-THF [cytosol] + NADH [cytosol] + 2.073e-06 prot_P11586 [extracellular] -> 5,10-methylene-THF [cytosol] + NAD+ [cytosol]
   Genes: MTHFD1

76. (reversible) (No1)
   5,10-methylene-THF [cytosol] + NAD+ [cytosol] + 2.0425e-06 prot_P11586 [extracellular] -> 5,10-methenyl-THF [cytosol] + NADH [cytosol]
   Genes: MTHFD1

77. (reversible) (No1)
   5,10-methenyl-THF [cytosol] + H2O [cytosol] + 2.073e-06 prot_P11586 [extracellular] -> 10-formyl-THF [cytosol] + H+ [cytosol]
   Genes: MTHFD1

78. (No1)
   10-formyl-THF [cytosol] + H+ [cytosol] + 2.073e-06 prot_P11586 [extracellular] -> 5,10-methenyl-THF [cytosol] + H2O [cytosol]
   Genes: MTHFD1

79. (No1)
   10-formyl-THF [cytosol] + 4 ATP [cytosol] + 4 glutamate [cytosol] + 0.00023742 prot_Q05932 [extracellular] -> 10-formyl-THF-glu(5) [cytosol] + 4 ADP [cytosol] + 4 H+ [cytosol] + 4 Pi [cytosol]
   Genes: FPGS

80. (No1)
   10-formyl-THF-glu(5) [cytosol] + ATP [cytosol] + glutamate [cytosol] + 0.00023742 prot_Q05932 [extracellular] -> 10-formyl-THF-glu(6) [cytosol] + ADP [cytosol] + H+ [cytosol] + Pi [cytosol]
   Genes: FPGS

81. (No1)
   10-formyl-THF-glu(6) [cytosol] + ATP [cytosol] + glutamate [cytosol] + 0.00023742 prot_Q05932 [extracellular] -> 10-formyl-THF-glu(7) [cytosol] + ADP [cytosol] + H+ [cytosol] + Pi [cytosol]
   Genes: FPGS

82. (No1)
   formate [cytosol] + NAD+ [cytosol] + 0.00027778 prot_Q3SY69 [extracellular] -> CO2 [cytosol] + NADH [cytosol]
   Genes: ALDH1L2

83. (No1)
   dihydrobiopterin [cytosol] + H+ [cytosol] + NADH [cytosol] + 9.9206e-07 prot_P09417 [extracellular] -> NAD+ [cytosol] + tetrahydrobiopterin [cytosol]
   Genes: QDPR

84. (reversible) (No1)
   NAD+ [cytosol] + tetrahydrobiopterin [cytosol] + 1.3889e-06 prot_P09417 [extracellular] -> dihydrobiopterin [cytosol] + H+ [cytosol] + NADH [cytosol]
   Genes: QDPR

85. (arm)
   dihydrofolate + H+ + NADH -> pmet_HMR_4332  (cytosol)
   Genes: DHFR2 or DHFR

86. (No1)
   pmet_HMR_4332 [cytosol] + 5.4466e-06 prot_Q86XF0 [extracellular] -> NAD+ [cytosol] + THF [cytosol]
   Genes: DHFR2

87. (No1)
   ATP [cytosol] + formate [cytosol] + THF [cytosol] + 4.5687e-05 prot_P11586 [extracellular] -> 10-formyl-THF [cytosol] + ADP [cytosol] + Pi [cytosol]
   Genes: MTHFD1

88. (No1)
   4 ATP [cytosol] + 4 glutamate [cytosol] + THF [cytosol] + 0.00023742 prot_Q05932 [extracellular] -> 4 ADP [cytosol] + 4 H+ [cytosol] + pentaglutamyl-folate(THF) [cytosol] + 4 Pi [cytosol]
   Genes: FPGS

89. (No1)
   ATP [cytosol] + glutamate [cytosol] + pentaglutamyl-folate(THF) [cytosol] + 0.00023742 prot_Q05932 [extracellular] -> ADP [cytosol] + H+ [cytosol] + hexaglutamyl-folate(THF) [cytosol] + Pi [cytosol]
   Genes: FPGS

90. (No1)
   ATP [cytosol] + glutamate [cytosol] + hexaglutamyl-folate(THF) [cytosol] + 0.00023742 prot_Q05932 [extracellular] -> ADP [cytosol] + H+ [cytosol] + heptaglutamyl-folate(THF) [cytosol] + Pi [cytosol]
   Genes: FPGS

91. (reversible) (arm)
   NAD+ + THF -> pmet_HMR_4332_REV  (cytosol)
   Genes: DHFR2 or DHFR

92. (reversible) (No1)
   5.4466e-06 prot_Q86XF0 [extracellular] + pmet_HMR_4332_REV [cytosol] -> dihydrofolate [cytosol] + H+ [cytosol] + NADH [cytosol]
   Genes: DHFR2

93. (arm)
   dihydrofolate + H+ + NADPH -> pmet_HMR_4333  (cytosol)
   Genes: DHFR2 or DHFR

94. (No1)
   5.4466e-06 prot_Q86XF0 [extracellular] + pmet_HMR_4333 [cytosol] -> NADP+ [cytosol] + THF [cytosol]
   Genes: DHFR2

95. (reversible) (arm)
   NADP+ + THF -> pmet_HMR_4333_REV  (cytosol)
   Genes: DHFR2 or DHFR

96. (reversible) (No1)
   5.4466e-06 prot_Q86XF0 [extracellular] + pmet_HMR_4333_REV [cytosol] -> dihydrofolate [cytosol] + H+ [cytosol] + NADPH [cytosol]
   Genes: DHFR2

97. (No1)
   4 ATP [cytosol] + dihydrofolate [cytosol] + 4 glutamate [cytosol] + 0.00023742 prot_Q05932 [extracellular] -> 4 ADP [cytosol] + 4 H+ [cytosol] + pentaglutamyl-folate(DHF) [cytosol] + 4 Pi [cytosol]
   Genes: FPGS

98. (No1)
   ATP [cytosol] + glutamate [cytosol] + pentaglutamyl-folate(DHF) [cytosol] + 0.00023742 prot_Q05932 [extracellular] -> ADP [cytosol] + H+ [cytosol] + hexaglutamyl-folate(DHF) [cytosol] + Pi [cytosol]
   Genes: FPGS

99. (No1)
   ATP [cytosol] + glutamate [cytosol] + hexaglutamyl-folate(DHF) [cytosol] + 0.00023742 prot_Q05932 [extracellular] -> ADP [cytosol] + H+ [cytosol] + heptaglutamyl-folate(DHF) [cytosol] + Pi [cytosol]
   Genes: FPGS

100. (reversible) (arm)
   dihydrofolate + NAD+ -> pmet_HMR_4654_REV  (cytosol)
   Genes: DHFR2 or DHFR

101. (reversible) (No1)
   5.4466e-06 prot_Q86XF0 [extracellular] + pmet_HMR_4654_REV [cytosol] -> folate [cytosol] + NADH [cytosol]
   Genes: DHFR2

102. (arm)
   folate + NADH -> pmet_HMR_4654  (cytosol)
   Genes: DHFR2 or DHFR

103. (No1)
   0.0002572 prot_Q86XF0 [extracellular] + pmet_HMR_4654 [cytosol] -> dihydrofolate [cytosol] + NAD+ [cytosol]
   Genes: DHFR2

104. (reversible) (arm)
   dihydrofolate + NADP+ -> pmet_HMR_4655_REV  (cytosol)
   Genes: DHFR2 or DHFR

105. (reversible) (No1)
   5.4466e-06 prot_Q86XF0 [extracellular] + pmet_HMR_4655_REV [cytosol] -> folate [cytosol] + NADPH [cytosol]
   Genes: DHFR2

106. (arm)
   folate + NADPH -> pmet_HMR_4655  (cytosol)
   Genes: DHFR2 or DHFR

107. (No1)
   5.4466e-06 prot_Q86XF0 [extracellular] + pmet_HMR_4655 [cytosol] -> dihydrofolate [cytosol] + NADP+ [cytosol]
   Genes: DHFR2

108. (No2)
   5.4466e-06 prot_P00374 [extracellular] + pmet_HMR_4655 [cytosol] -> dihydrofolate [cytosol] + NADP+ [cytosol]
   Genes: DHFR

109. (reversible) (No2)
   5.4466e-06 prot_P00374 [extracellular] + pmet_HMR_4655_REV [cytosol] -> folate [cytosol] + NADPH [cytosol]
   Genes: DHFR

110. (No2)
   0.0002572 prot_P00374 [extracellular] + pmet_HMR_4654 [cytosol] -> dihydrofolate [cytosol] + NAD+ [cytosol]
   Genes: DHFR

111. (reversible) (No2)
   5.4466e-06 prot_P00374 [extracellular] + pmet_HMR_4654_REV [cytosol] -> folate [cytosol] + NADH [cytosol]
   Genes: DHFR

112. (reversible) (No2)
   5.4466e-06 prot_P00374 [extracellular] + pmet_HMR_4333_REV [cytosol] -> dihydrofolate [cytosol] + H+ [cytosol] + NADPH [cytosol]
   Genes: DHFR

113. (No2)
   5.4466e-06 prot_P00374 [extracellular] + pmet_HMR_4333 [cytosol] -> NADP+ [cytosol] + THF [cytosol]
   Genes: DHFR

114. (reversible) (No2)
   5.4466e-06 prot_P00374 [extracellular] + pmet_HMR_4332_REV [cytosol] -> dihydrofolate [cytosol] + H+ [cytosol] + NADH [cytosol]
   Genes: DHFR

115. (No2)
   pmet_HMR_4332 [cytosol] + 5.4466e-06 prot_P00374 [extracellular] -> NAD+ [cytosol] + THF [cytosol]
   Genes: DHFR

Subsystem: Folate metabolism